Cardiolipin Biosynthesis CL(14:0/i-14:0/17:0/24:0) (PW204698)

Organism: Homo sapiens
Category: Metabolic

Summary
Cardiolipin (CL) is an important component of the inner mitochondrial membrane where it constitutes about 20% of the total lipid composition. It is essential for the optimal function of numerous enzymes that are involved in mitochondrial energy metabolism (Wikipedia). Cardiolipin biosynthesis occurs mainly in the mitochondria, but there also exists an alternative synthesis route for CDP-diacylglycerol that takes place in the endoplasmic reticulum. This second route may supplement this pathway. All membrane-localized enzymes are coloured dark green in the image. First, dihydroxyacetone phosphate (or glycerone phosphate) from glycolysis is used by the cytosolic enzyme glycerol-3-phosphate dehydrogenase [NAD(+)] to synthesize sn-glycerol 3-phosphate. Second, the mitochondrial outer membrane enzyme glycerol-3-phosphate acyltransferase esterifies an acyl-group to the sn-1 position of sn-glycerol 3-phosphate to form 1-acyl-sn-glycerol 3-phosphate (lysophosphatidic acid or LPA). Third, the enzyme 1-acyl-sn-glycerol-3-phosphate acyltransferase converts LPA into phosphatidic acid (PA or 1,2-diacyl-sn-glycerol 3-phosphate) by esterifying an acyl-group to the sn-2 position of the glycerol backbone. PA is then transferred to the inner mitochondrial membrane to continue cardiolipin synthesis. Fourth, magnesium-dependent phosphatidate cytidylyltransferase catalyzes the conversion of PA into CDP-diacylglycerol. Fifth, CDP-diacylglycerol--glycerol-3-phosphate 3-phosphatidyltransferase synthesizes phosphatidylglycerophosphate (PGP). Sixth, phosphatidylglycerophosphatase and protein-tyrosine phosphatase dephosphorylates PGP to form phosphatidylglycerol (PG). Last, cardiolipin synthase catalyzes the synthesis of cardiolipin by transferring a phosphatidyl group from a second CDP-diacylglycerol to PG. It requires a divalent metal cation cofactor.

References
PMID 16678169, PMID 21173190, PMID 22409430, PMID 16460752